One subsystem of EMBL GEMs Eubacterium siraeum DSM 15702, a genome-scale metabolic model of Eubacterium siraeum DSM 15702: 3 reactions and 2 genes.
The model file names no subsystems; reactions are grouped by the subsystem or pathway that their identifiers have in BiGG, VMH, KEGG or MetaCyc, so a group may be only a fragment of its pathway.

reaction | equation | compartment | EC | gene rule | PMID
HSDx | L-Homoserine + NAD+ ⇌ L-Aspartate 4-semialdehyde + H+ + NADH | cytosol | 1.1.1.3 | WP_005355527.1 | -
L-allo-Threonine Aldolase | L-Allo-threonine → Acetaldehyde + Glycine | cytosol | 4.1.2.5 | WP_019662310.1 | -
Threonine aldolase | L-Threonine → Acetaldehyde + Glycine | cytosol | 4.1.2.5 | WP_019662310.1 | -

Genes: WP_005355527.1, WP_019662310.1

Subsystem: Glycine, serine, alanine, and threonine metabolism